blankName (saracardoso/Metabolic_Models): Beta oxidation of even-chain fatty acids (peroxisomal)
Organism: Homo sapiens
50 reactions and 9 genes.

1. MAR03053
   12,15,18,21-tetracosatetraenoyl-CoA + 11 CoA + 11 H2O + 11 NAD+ + 7 O2 -> 12 acetyl-CoA + 11 H+ + 7 H2O2 + 11 NADH  (peroxisome) Closed in the default model.

2. MAR03054
   (9Z,12Z,15Z,18Z,21Z)-tetracosapentaenoyl-CoA + 11 CoA + 11 H2O + 11 NAD+ + 6 O2 -> 12 acetyl-CoA + 11 H+ + 6 H2O2 + 11 NADH  (peroxisome) Closed in the default model.

3. MAR03055
   (9Z,12Z,15Z,18Z)-tetracosatetraenoyl-CoA + 11 CoA + 11 H2O + 11 NAD+ + 11 O2 -> 12 acetyl-CoA + 3 H+ + 11 H2O2 + 11 NADH  (peroxisome) Closed in the default model.

4. MAR03057, EC 1.3.3.6
   hexacosanoyl-CoA + O2 -> (2E)-hexacosenoyl-CoA + H2O2  (peroxisome)
   Genes: ACOX3 or ACOX1
   Evidence: PMID 7876265, 17458872
   MetaNetX MNXR124346

5. MAR03058, EC 4.2.1.17
   (2E)-hexacosenoyl-CoA + H2O -> 3-hydroxyhexacosanoyl-CoA  (peroxisome)
   Genes: HADHA and EHHADH and ECI1 and ECI2
   Evidence: PMID 16385454, 8902629, 9089413
   MetaNetX MNXR124345

6. MAR03059, EC 1.1.1.35, 1.1.1.211
   3-hydroxyhexacosanoyl-CoA + NAD+ -> 3-oxohexacosanoyl-CoA + H+ + NADH  (peroxisome)
   Genes: ACAA1 and EHHADH and HSD17B4
   Evidence: PMID 16385454, 8902629, 9089413
   MetaNetX MNXR124344

7. MAR03060, EC 2.3.1.16
   3-oxohexacosanoyl-CoA + CoA -> acetyl-CoA + tetracosanoyl-CoA  (peroxisome)
   Genes: ACAA1 and MYO5B
   Evidence: PMID 1679347
   MetaNetX MNXR124343

8. MAR03062, EC 1.3.3.6
   O2 + tetracosanoyl-CoA -> (2E)-tetracosenoyl-CoA + H2O2  (peroxisome)
   Genes: ACOX3 or ACOX1
   Rhea 40320, 40319

9. MAR03063, EC 4.2.1.17
   (2E)-tetracosenoyl-CoA + H2O -> 3-hydroxytetracosanoyl-CoA  (peroxisome)
   Genes: HADHA and EHHADH and ECI1 and ECI2

10. MAR03064, EC 1.1.1.35, 1.1.1.211
   3-hydroxytetracosanoyl-CoA + NAD+ -> 3-oxotetracosanoyl-CoA + H+ + NADH  (peroxisome)
   Genes: ACAA1 and EHHADH and HSD17B4

11. MAR03065, EC 2.3.1.16
   3-oxotetracosanoyl-CoA + CoA -> acetyl-CoA + docosanoyl-CoA  (peroxisome)
   Genes: ACAA1 and MYO5B

12. MAR03066, EC 1.3.3.6
   docosanoyl-CoA + O2 -> (2E)-docosenoyl-CoA + H2O2  (peroxisome)
   Genes: ACOX3 or ACOX1

13. MAR03067, EC 4.2.1.17
   (2E)-docosenoyl-CoA + H2O -> 3-hydroxydocosanoyl-CoA  (peroxisome)
   Genes: HADHA and EHHADH and ECI1 and ECI2

14. MAR03068, EC 1.1.1.35, 1.1.1.211
   3-hydroxydocosanoyl-CoA + NAD+ -> 3-oxodocosanoyl-CoA + H+ + NADH  (peroxisome)
   Genes: ACAA1 and EHHADH and HSD17B4

15. MAR03069, EC 2.3.1.16
   3-oxodocosanoyl-CoA + CoA -> acetyl-CoA + eicosanoyl-CoA  (peroxisome)
   Genes: ACAA1 and MYO5B

16. MAR03070, EC 1.3.3.6
   eicosanoyl-CoA + O2 -> (2E)-eicosenoyl-CoA + H2O2  (peroxisome)
   Genes: ACOX3 or ACOX1

17. MAR03071, EC 4.2.1.17
   (2E)-eicosenoyl-CoA + H2O -> 3-hydroxyeicosanoyl-CoA  (peroxisome)
   Genes: HADHA and EHHADH and ECI1 and ECI2

18. MAR03072, EC 1.1.1.35, 1.1.1.211
   3-hydroxyeicosanoyl-CoA + NAD+ -> 3-oxoeicosanoyl-CoA + H+ + NADH  (peroxisome)
   Genes: ACAA1 and EHHADH and HSD17B4

19. MAR03073, EC 2.3.1.16
   3-oxoeicosanoyl-CoA + CoA -> acetyl-CoA + stearoyl-CoA  (peroxisome)
   Genes: ACAA1 and MYO5B

20. MAR03074, EC 1.3.3.6
   O2 + stearoyl-CoA -> (2E)-octadecenoyl-CoA + H2O2  (peroxisome)
   Genes: ACOX3 or ACOX1

21. MAR03075, EC 4.2.1.17
   (2E)-octadecenoyl-CoA + H2O -> 3-hydroxyoctadecanoyl-CoA  (peroxisome)
   Genes: HADHA and EHHADH and ECI1 and ECI2
   Rhea 35349, 35347; KEGG R07760

22. MAR03076, EC 1.1.1.35, 1.1.1.211
   3-hydroxyoctadecanoyl-CoA + NAD+ -> 3-oxooctadecanoyl-CoA + H+ + NADH  (peroxisome)
   Genes: ACAA1 and EHHADH and HSD17B4
   Rhea 35276, 35275

23. MAR03077, EC 2.3.1.16
   3-oxooctadecanoyl-CoA + CoA -> acetyl-CoA + palmitoyl-CoA  (peroxisome)
   Genes: ACAA1 and MYO5B

24. MAR03078, EC 1.3.3.6
   O2 + palmitoyl-CoA -> (2E)-hexadecenoyl-CoA + H2O2  (peroxisome)
   Genes: ACOX3 or ACOX1
   Evidence: PMID 17603022, 6240978, 7876265
   MetaNetX MNXR95367

25. MAR03079, EC 4.2.1.17
   (2E)-hexadecenoyl-CoA + H2O -> (S)-3-hydroxyhexadecanoyl-CoA  (peroxisome)
   Genes: HADHA and EHHADH and ECI1 and ECI2
   Evidence: PMID 8012501, 8188243
   KEGG R04738; MetaNetX MNXR97892

26. MAR03080, EC 1.1.1.35, 1.1.1.211
   (S)-3-hydroxyhexadecanoyl-CoA + NAD+ -> 3-oxopalmitoyl-CoA + H+ + NADH  (peroxisome)
   Genes: ACAA1 and EHHADH and HSD17B4
   Evidence: PMID 10231530, 10329704, 1550553, 1651711, 7150615, 8188243, 8687463, 9553139
   KEGG R04737; MetaNetX MNXR100548

27. MAR03081, EC 2.3.1.16
   3-oxopalmitoyl-CoA + CoA -> acetyl-CoA + myristoyl-CoA  (peroxisome)
   Genes: ACAA1 and MYO5B
   Evidence: PMID 10706581, 1121274, 1679347, 3194209, 6378901, 8241273
   KEGG R03991; MetaNetX MNXR95203

28. MAR03082, EC 1.3.3.6
   myristoyl-CoA + O2 -> (2E)-tetradecenoyl-CoA + H2O2  (peroxisome)
   Genes: ACOX3 or ACOX1
   Evidence: PMID 17603022, 6240978, 7876265

29. MAR03083, EC 4.2.1.17
   (2E)-tetradecenoyl-CoA + H2O -> (S)-3-hydroxytetradecanoyl-CoA  (peroxisome)
   Genes: HADHA and EHHADH and ECI1 and ECI2
   Evidence: PMID 8012501, 8188243
   KEGG R04740; MetaNetX MNXR97891

30. MAR03084, EC 1.1.1.35, 1.1.1.211
   (S)-3-hydroxytetradecanoyl-CoA + NAD+ -> 3-oxotetradecanoyl-CoA + H+ + NADH  (peroxisome)
   Genes: ACAA1 and EHHADH and HSD17B4
   Evidence: PMID 10231530, 10329704, 1550553, 1651711, 7150615, 8188243, 8687463, 9553139
   KEGG R04739; MetaNetX MNXR100547

31. MAR03085, EC 2.3.1.16
   3-oxotetradecanoyl-CoA + CoA -> acetyl-CoA + lauroyl-CoA  (peroxisome)
   Genes: ACAA1 and MYO5B
   Evidence: PMID 1121274, 1679347, 3194209, 6378901, 8241273
   KEGG R03858; MetaNetX MNXR95201

32. MAR03086, EC 1.3.3.6
   lauroyl-CoA + O2 -> (2E)-dodecenoyl-CoA + H2O2  (peroxisome)
   Genes: ACOX3 or ACOX1
   Evidence: PMID 17603022, 6240978, 7876265
   MetaNetX MNXR95365 Closed in the default model.

33. MAR03087, EC 4.2.1.17
   (2E)-dodecenoyl-CoA + H2O -> (S)-3-hydroxydodecanoyl-CoA  (peroxisome)
   Genes: HADHA and EHHADH and ECI1 and ECI2
   Evidence: PMID 8012501, 8188243
   KEGG R04170; MetaNetX MNXR97890

34. MAR03088, EC 1.1.1.35, 1.1.1.211
   (S)-3-hydroxydodecanoyl-CoA + NAD+ -> 3-oxododecanoyl-CoA + H+ + NADH  (peroxisome)
   Genes: ACAA1 and EHHADH and HSD17B4
   Evidence: PMID 10231530, 10329704, 1550553, 1651711, 7150615, 8188243, 8687463, 9553139
   KEGG R04741; MetaNetX MNXR100546

35. MAR03089, EC 2.3.1.16
   3-oxododecanoyl-CoA + CoA -> acetyl-CoA + decanoyl-CoA  (peroxisome)
   Genes: ACAA1 and MYO5B
   Evidence: PMID 1121274, 1679347, 3194209, 6378901, 8241273
   Rhea 31185, 31183; KEGG R04742; MetaNetX MNXR95199, MNXR95200

36. MAR03090, EC 1.3.3.6
   decanoyl-CoA + O2 -> (2E)-decenoyl-CoA + H2O2  (peroxisome)
   Genes: ACOX3 or ACOX1
   Evidence: PMID 17603022, 6240978, 7876265
   Rhea 40180, 40179; MetaNetX MNXR95364 Closed in the default model.

37. MAR03091, EC 4.2.1.17
   (2E)-decenoyl-CoA + H2O -> (S)-hydroxydecanoyl-CoA  (peroxisome)
   Genes: HADHA and EHHADH and ECI1 and ECI2
   Evidence: PMID 8012501, 8188243
   KEGG R04744; MetaNetX MNXR97889

38. MAR03092, EC 1.1.1.35, 1.1.1.211
   (S)-hydroxydecanoyl-CoA + NAD+ -> 3-oxodecanoyl-CoA + H+ + NADH  (peroxisome)
   Genes: ACAA1 and EHHADH and HSD17B4
   Evidence: PMID 10231530, 10329704, 1550553, 1651711, 7150615, 8188243, 8687463, 9553139
   KEGG R04743; MetaNetX MNXR100545

39. MAR03093, EC 2.3.1.16
   3-oxodecanoyl-CoA + CoA -> acetyl-CoA + octanoyl-CoA  (peroxisome)
   Genes: ACAA1 and MYO5B
   Evidence: PMID 1121274, 1679347, 3194209, 6378901, 8241273
   Rhea 31089, 31087; KEGG R03778; MetaNetX MNXR95198

40. MAR03094, EC 1.3.3.6
   O2 + octanoyl-CoA -> (2E)-octenoyl-CoA + H2O2  (peroxisome)
   Genes: ACOX3 or ACOX1
   Evidence: PMID 13295225, 3597357
   Rhea 40176, 40175

41. MAR03095, EC 4.2.1.17
   (2E)-octenoyl-CoA + H2O -> (S)-hydroxyoctanoyl-CoA  (peroxisome)
   Genes: HADHA and EHHADH and ECI1 and ECI2
   Evidence: PMID 8012501, 8188243, 13295248
   KEGG R04746

42. MAR03096, EC 1.1.1.35, 1.1.1.211
   (S)-hydroxyoctanoyl-CoA + NAD+ -> 3-oxooctanoyl-CoA + H+ + NADH  (peroxisome)
   Genes: ACAA1 and EHHADH and HSD17B4
   Evidence: PMID 10231530, 10329704, 1550553, 1651711, 7150615, 8188243, 8687463, 9553139, 8687463
   KEGG R04745

43. MAR03097, EC 2.3.1.16
   3-oxooctanoyl-CoA + CoA -> acetyl-CoA + hexanoyl-CoA  (peroxisome)
   Genes: ACAA1 and MYO5B
   Evidence: PMID 1121274, 1679347, 3194209, 6378901, 8241273, 1550553
   Rhea 31205, 31203; KEGG R04747

44. MAR03098, EC 1.3.3.6
   hexanoyl-CoA + O2 -> (2E)-hexenoyl-CoA + H2O2  (peroxisome)
   Genes: ACOX3 or ACOX1
   Evidence: PMID 13295225, 3597357
   Rhea 40312, 40311

45. MAR03099, EC 4.2.1.17
   (2E)-hexenoyl-CoA + H2O -> (S)-hydroxyhexanoyl-CoA  (peroxisome)
   Genes: HADHA and EHHADH and ECI1 and ECI2
   Evidence: PMID 8012501, 8188243
   KEGG R04749

46. MAR03100, EC 1.1.1.35, 1.1.1.211
   (S)-hydroxyhexanoyl-CoA + NAD+ -> 3-oxohexanoyl-CoA + H+ + NADH  (peroxisome)
   Genes: ACAA1 and EHHADH and HSD17B4
   Evidence: PMID 10231530, 10329704, 1550553, 1651711, 7150615, 8188243, 8687463, 9553139, 8687463
   KEGG R04748

47. MAR03101, EC 2.3.1.16
   3-oxohexanoyl-CoA + CoA -> acetyl-CoA + butyryl-CoA  (peroxisome)
   Genes: ACAA1 and MYO5B
   Evidence: PMID 10806397, 1121274, 1679347, 1735445, 1979337, 2048733, 3194209, 6378901, 8241273, 1550553
   KEGG R01177

48. MAR03102, EC 1.3.3.6
   butyryl-CoA + O2 -> crotonyl-CoA + H2O2  (peroxisome)
   Genes: ACOX3 or ACOX1
   Evidence: PMID 13295225, 3597357

49. MAR03103, EC 4.2.1.17
   crotonyl-CoA + H2O -> (S)-3-hydroxybutyryl-CoA  (peroxisome)
   Genes: HADHA and EHHADH and ECI1 and ECI2
   Evidence: PMID 1735445, 8012501, 8188243, 13295248
   KEGG R03026

50. MAR03104, EC 1.1.1.35, 1.1.1.211
   (S)-3-hydroxybutyryl-CoA + NAD+ -> acetoacetyl-CoA + H+ + NADH  (peroxisome)
   Genes: ACAA1 and EHHADH and HSD17B4
   Evidence: PMID 10231530, 10329704, 1651711, 1735445, 6773478, 7150615, 8188243, 8687463, 9553139, 8687463, 10231530
   KEGG R01975